One subsystem of NP_bin_63_pep (JianfengLiu1/Biohydrogen_GEMs_iMeta), a genome-scale metabolic model of an organism or community that the file does not name: 3 reactions.
The model file names no subsystems; reactions are grouped by the subsystem or pathway that their identifiers have in BiGG, VMH, KEGG or MetaCyc, so a group may be only a fragment of its pathway.

- GTP + 3 H2O → 2 5 Diamino 6 hydroxy 4 5 phosphoribosylamino pyrimidine + Formate + 2 H+ + Diphosphate in the cytosol. GTP cyclohydrolase II, no gene assigned.
- 4-Methyl-5-(2-hydroxyethyl)-thiazole + ATP → 4-Methyl-5-(2-phosphoethyl)-thiazole + ADP + H+ in the cytosol. Hydroxyethylthiazole kinase, no gene assigned.
- ATP + L-Cysteine + 1-deoxy-D-xylulose 5-phosphate + L-Tyrosine → 4-Hydroxy-benzyl alcohol + 4-Methyl-5-(2-phosphoethyl)-thiazole + L-Alanine + AMP + CO2 + H2O + Diphosphate + H+ in the cytosol. Thiazole phosphate synthesis, no gene assigned.

Subsystem: Cofactor and Prosthetic Group Metabolism